4-hydroxybenzoate biosynthesis III (plants) in Brevundimonas naejangsanensis
Subsystem of Brevundimonas-naejangsanensis (paromita98/RECONSTRUCTION-OF-GENOME-SCALE-METABOLIC-MODEL), a genome-scale metabolic model of Brevundimonas naejangsanensis. It holds 39 reactions and 6 genes.

1. Succinyl-CoA:acetyl-CoA C-acyltransferase (rxn00598_c0), EC 2.3.1.9, 2.3.1.16
   CoA + 3-Oxoadipyl-CoA → Acetyl-CoA + Succinyl-CoA  (cytosol)
   Genes: NZ_CP032707_1_1318063_1319265 or NZ_CP032707_1_649730_648540
   KEGG R00829; MetaNetX MNXR94967

2. acetyl-CoA:propanoyl-CoA 2-C-acetyltransferase (rxn00676_c0), EC 2.3.1.9, 2.3.1.16
   Acetyl-CoA + Propionyl-CoA ⇌ CoA + 2-Methylacetoacetyl-CoA  (cytosol)
   Genes: NZ_CP032707_1_1318063_1319265 or NZ_CP032707_1_649730_648540
   KEGG R00927; MetaNetX MNXR95195

3. butanoyl-CoA:acetyl-CoA C-butanoyltransferase (rxn00874_c0), EC 2.3.1.9, 2.3.1.16
   Acetyl-CoA + Butyryl-CoA ⇌ CoA + 3-Oxohexanoyl-CoA  (cytosol)
   Genes: NZ_CP032707_1_1318063_1319265 or NZ_CP032707_1_649730_648540
   KEGG R01177; MetaNetX MNXR95196

4. (S)-Hydroxyhexanoyl-CoA:NAD+ oxidoreductase (rxn03249_c0), EC 1.1.1.35
   NAD + (S)-Hydroxyhexanoyl-CoA ⇌ H+ + NADH + 3-Oxohexanoyl-CoA  (cytosol)
   Genes: NZ_CP032707_1_191874_189739 or NZ_CP032707_1_851666_853837
   KEGG R04748; MetaNetX MNXR100543

5. Octanoyl-CoA:acetyl-CoA C-acyltransferase (rxn02680_c0), EC 2.3.1.9, 2.3.1.16
   Acetyl-CoA + Octanoyl-CoA ⇌ CoA + 3-Oxodecanoyl-CoA  (cytosol)
   Genes: NZ_CP032707_1_1318063_1319265 or NZ_CP032707_1_649730_648540
   KEGG R03778; MetaNetX MNXR95198

6. (S)-Hydroxydecanoyl-CoA:NAD+ oxidoreductase (rxn03244_c0), EC 1.1.1.35
   NAD + (S)-Hydroxydecanoyl-CoA ⇌ H+ + NADH + 3-Oxodecanoyl-CoA  (cytosol)
   Genes: NZ_CP032707_1_191874_189739 or NZ_CP032707_1_851666_853837
   KEGG R04743; MetaNetX MNXR100545

7. myristoyl-CoA:acetylCoA C-myristoyltransferase (rxn02804_c0), EC 2.3.1.9, 2.3.1.16
   Acetyl-CoA + Myristoyl-CoA ⇌ CoA + 3-Oxopalmitoyl-CoA  (cytosol)
   Genes: NZ_CP032707_1_1318063_1319265 or NZ_CP032707_1_649730_648540
   KEGG R03991; MetaNetX MNXR95203

8. (S)-3-Hydroxyhexadecanoyl-CoA:NAD+ oxidoreductase (rxn03239_c0), EC 1.1.1.35
   NAD + (S)-3-Hydroxyhexadecanoyl-CoA ⇌ H+ + NADH + 3-Oxopalmitoyl-CoA  (cytosol)
   Genes: NZ_CP032707_1_191874_189739 or NZ_CP032707_1_851666_853837
   KEGG R04737; MetaNetX MNXR100548

9. Decanoyl-CoA:acetyl-CoA C-acyltransferase (rxn03243_c0), EC 2.3.1.9, 2.3.1.16
   Acetyl-CoA + Decanoyl-CoA ⇌ CoA + 3-Oxododecanoyl-CoA  (cytosol)
   Genes: NZ_CP032707_1_1318063_1319265 or NZ_CP032707_1_649730_648540
   KEGG R04742; MetaNetX MNXR95200

10. (S)-3-Hydroxydodecanoyl-CoA:NAD+ oxidoreductase (rxn03242_c0), EC 1.1.1.35
   NAD + (S)-3-Hydroxydodecanoyl-CoA ⇌ H+ + NADH + 3-Oxododecanoyl-CoA  (cytosol)
   Genes: NZ_CP032707_1_191874_189739 or NZ_CP032707_1_851666_853837
   KEGG R04741; MetaNetX MNXR100546

11. Hexanoyl-CoA:acetyl-CoA C-acyltransferase (rxn03248_c0), EC 2.3.1.9, 2.3.1.16
   Acetyl-CoA + Hexanoyl-CoA ⇌ CoA + 3-Oxooctanoyl-CoA  (cytosol)
   Genes: NZ_CP032707_1_1318063_1319265 or NZ_CP032707_1_649730_648540
   KEGG R04747; MetaNetX MNXR109092

12. (S)-Hydroxyoctanoyl-CoA:NAD+ oxidoreductase (rxn03246_c0), EC 1.1.1.35
   NAD + (S)-Hydroxyoctanoyl-CoA ⇌ H+ + NADH + 3-Oxooctanoyl-CoA  (cytosol)
   Genes: NZ_CP032707_1_191874_189739 or NZ_CP032707_1_851666_853837
   KEGG R04745; MetaNetX MNXR100544

13. rxn03796 (rxn03796_c0), EC 2.3.1.9, 2.3.1.16
   CoA + Benzoyl acetyl-CoA ⇌ H+ + Acetyl-CoA + Benzoyl-CoA  (cytosol)
   Genes: NZ_CP032707_1_1318063_1319265 or NZ_CP032707_1_649730_648540
   KEGG R05506; MetaNetX MNXR109642

14. Acyl-CoA:acetyl-CoA C-acyltransferase (rxn05831_c0), EC 2.3.1.9, 2.3.1.16
   Acetyl-CoA + Acyl-CoA ⇌ CoA + 3-Oxoacyl-CoA  (cytosol)
   Genes: NZ_CP032707_1_1318063_1319265 or NZ_CP032707_1_649730_648540
   KEGG R00391; MetaNetX MNXR100928

15. (3S)-3-Hydroxyacyl-CoA:NAD+ oxidoreductase (rxn06037_c0), EC 1.1.1.35
   NAD + (S)-3-Hydroxyacyl-CoA ⇌ H+ + NADH + 3-Oxoacyl-CoA  (cytosol)
   Genes: NZ_CP032707_1_191874_189739 or NZ_CP032707_1_851666_853837
   KEGG R01778; MetaNetX MNXR100551

16. Lauroyl-CoA:acetyl-CoA C-acyltransferase (rxn06510_c0), EC 2.3.1.9, 2.3.1.16
   Acetyl-CoA + Lauroyl-CoA ⇌ CoA + 3-Oxotetradecanoyl-CoA  (cytosol)
   Genes: NZ_CP032707_1_1318063_1319265 or NZ_CP032707_1_649730_648540
   KEGG R03858; MetaNetX MNXR95201

17. (S)-3-Hydroxytetradecanoyl-CoA:NAD+ oxidoreductase (rxn06777_c0), EC 1.1.1.35
   H+ + NADH + 3-Oxotetradecanoyl-CoA → NAD + (S)-3-Hydroxytetradecanoyl-CoA  (cytosol)
   Genes: NZ_CP032707_1_191874_189739 or NZ_CP032707_1_851666_853837
   KEGG R04739; MetaNetX MNXR100547

18. rxn07681 (rxn07681_c0), EC 2.3.1.9, 2.3.1.16
   Acetyl-CoA + OPC6-CoA ⇌ CoA + 3-Oxo-OPC8-CoA  (cytosol)
   Genes: NZ_CP032707_1_1318063_1319265 or NZ_CP032707_1_649730_648540
   KEGG R07891; MetaNetX MNXR111474

19. rxn07680 (rxn07680_c0), EC 1.1.1.35
   NAD + 3-Hydroxy-OPC8-CoA ⇌ H+ + NADH + 3-Oxo-OPC8-CoA  (cytosol)
   Genes: NZ_CP032707_1_191874_189739 or NZ_CP032707_1_851666_853837
   KEGG R07890; MetaNetX MNXR111473

20. rxn07685 (rxn07685_c0), EC 2.3.1.9, 2.3.1.16
   Acetyl-CoA + OPC4-CoA ⇌ CoA + 3-Oxo-OPC6-CoA  (cytosol)
   Genes: NZ_CP032707_1_1318063_1319265 or NZ_CP032707_1_649730_648540
   KEGG R07895; MetaNetX MNXR111478

21. rxn07684 (rxn07684_c0), EC 1.1.1.35
   NAD + 3-Hydroxy-OPC6-CoA ⇌ H+ + NADH + 3-Oxo-OPC6-CoA  (cytosol)
   Genes: NZ_CP032707_1_191874_189739 or NZ_CP032707_1_851666_853837
   KEGG R07894; MetaNetX MNXR111477

22. rxn07689 (rxn07689_c0), EC 2.3.1.9, 2.3.1.16
   Acetyl-CoA + (+)-7-Isojasmonic acid CoA ⇌ CoA + 3-Oxo-OPC4-CoA  (cytosol)
   Genes: NZ_CP032707_1_1318063_1319265 or NZ_CP032707_1_649730_648540
   KEGG R07899; MetaNetX MNXR111482

23. rxn07688 (rxn07688_c0), EC 1.1.1.35
   NAD + 3-Hydroxy-OPC4-CoA ⇌ H+ + NADH + 3-Oxo-OPC4-CoA  (cytosol)
   Genes: NZ_CP032707_1_191874_189739 or NZ_CP032707_1_851666_853837
   KEGG R07898; MetaNetX MNXR111481

24. rxn07727 (rxn07727_c0), EC 2.3.1.9, 2.3.1.16
   Acetyl-CoA + (4Z,7Z,10Z,13Z,16Z,19Z)-Docosahexaenoyl-CoA ⇌ CoA + (6Z,9Z,12Z,15Z,18Z,21Z)-3-Oxotetracosahexa-6,9,12,15,18,21-enoyl-CoA  (cytosol)
   Genes: NZ_CP032707_1_1318063_1319265 or NZ_CP032707_1_649730_648540
   KEGG R07937; MetaNetX MNXR111520

25. rxn07743 (rxn07743_c0), EC 2.3.1.9, 2.3.1.16
   Acetyl-CoA + (4Z,7Z,10Z,13Z,16Z)-Docosapentaenoyl-CoA ⇌ CoA + (6Z,9Z,12Z,15Z,18Z)-3-Oxotetracosapenta-6,9,12,15,18-enoyl-CoA  (cytosol)
   Genes: NZ_CP032707_1_1318063_1319265 or NZ_CP032707_1_649730_648540
   KEGG R07953; MetaNetX MNXR111536

26. 7-methyl-3-oxo-6-octenoyl-CoA:acetyl-CoA C-acyltransferase (rxn07880_c0), EC 2.3.1.9, 2.3.1.16
   CoA + 7-Methyl-3-oxo-6-octenoyl-CoA ⇌ Acetyl-CoA + 5-Methylhex-4-enoyl-CoA  (cytosol)
   Genes: NZ_CP032707_1_1318063_1319265 or NZ_CP032707_1_649730_648540
   KEGG R08091; MetaNetX MNXR111670

27. 3-methylcrotonyl-CoA:acetyl-CoA C-acyltransferase (rxn07884_c0), EC 2.3.1.9, 2.3.1.16
   CoA + 5-Methyl-3-oxo-4-hexenoyl-CoA ⇌ H+ + Acetyl-CoA + Dimethylacryloyl-CoA  (cytosol)
   Genes: NZ_CP032707_1_1318063_1319265 or NZ_CP032707_1_649730_648540
   KEGG R08095; MetaNetX MNXR111674

28. (S)-3-Hydroxybutanoyl-CoA:NAD+ oxidoreductase (rxn01451_c0), EC 1.1.1.35
   NAD + (S)-3-Hydroxybutyryl-CoA ⇌ H+ + NADH + Acetoacetyl-CoA  (cytosol)
   Genes: NZ_CP032707_1_191874_189739 or NZ_CP032707_1_851666_853837
   KEGG R01975; MetaNetX MNXR100541

29. Ferulate:CoA ligase (AMP-forming) (rxn01571_c0), EC 6.2.1.34
   ATP + CoA + Ferulate → PPi + H+ + AMP + Feruloyl-CoA  (cytosol)
   Genes: NZ_CP032707_1_187914_189416
   KEGG R02194; MetaNetX MNXR99582

30. 3alpha,7alpha,24-trihydroxy-5beta-cholestanoyl-CoA:NAD+ oxidoreductase (rxn03287_c0), EC 1.1.1.35
   NAD + 3alpha,7alpha,24-Trihydroxy-5beta-cholestanoyl-CoA ⇌ H+ + NADH + 3alpha,7alpha-Dihydroxy-5beta-24-oxocholestanoyl-CoA  (cytosol)
   Genes: NZ_CP032707_1_191874_189739 or NZ_CP032707_1_851666_853837
   KEGG R04810; MetaNetX MNXR109134

31. acetyl-CoA C-acyltransferase, putative / 3-ketoacyl-CoA thiolase, putative (rxn03288_c0), EC 2.3.1.9, 2.3.1.16
   CoA + 3alpha,7alpha-Dihydroxy-5beta-24-oxocholestanoyl-CoA → Propionyl-CoA + Chenodeoxyglycocholoyl-CoA  (cytosol)
   Genes: NZ_CP032707_1_1318063_1319265 or NZ_CP032707_1_649730_648540

32. 3alpha,7alpha,12alpha,24-tetrahydroxy-5beta-cholestanoyl-CoA:NAD+ oxidoreductase (rxn03289_c0), EC 1.1.1.35
   NAD + 3alpha,7alpha,12alpha,24-Tetrahydroxy-5beta-cholestanoyl-CoA ⇌ H+ + NADH + 3alpha,7alpha,12alpha-Trihydroxy-5beta-24-oxocholestanoyl-CoA  (cytosol)
   Genes: NZ_CP032707_1_191874_189739 or NZ_CP032707_1_851666_853837
   KEGG R04812; MetaNetX MNXR109136

33. 3alpha,7alpha,12alpha,24-tetrahydroxy-5beta-cholestanoyl-CoA:NAD+ oxidoreductase (rxn15495_c0), EC 1.1.1.35
   NAD + (24R,25R)-3alpha,7alpha,12alpha,24-Tetrahydroxy-5beta-cholestan-26- oyl-CoA ⇌ H+ + NADH + 3alpha,7alpha,12alpha-Trihydroxy-5beta-24-oxocholestanoyl-CoA  (cytosol)
   Genes: NZ_CP032707_1_191874_189739 or NZ_CP032707_1_851666_853837

34. (3S)-3-Hydroxyacyl-CoA:NAD+ oxidoreductase (rxn03860_c0), EC 1.1.1.35
   NAD + (Hydroxymethylphenyl)succinyl-CoA ⇌ H+ + NADH + Benzoylsuccinyl-CoA  (cytosol)
   Genes: NZ_CP032707_1_191874_189739 or NZ_CP032707_1_851666_853837
   KEGG R05575; MetaNetX MNXR109693

35. (S)-3-hydroxyacyl-CoA:NAD+ oxidoreductase (rxn04750_c0), EC 1.1.1.35
   H+ + NADH + 3-Oxoadipyl-CoA → NAD + (3S)-3-Hydroxyadipyl-CoA  (cytosol)
   Genes: NZ_CP032707_1_191874_189739 or NZ_CP032707_1_851666_853837
   KEGG R06941; MetaNetX MNXR100555

36. 3-hydroxy-5-methylhex-4-enoyl-CoA:NAD+ oxidoreductase (rxn07883_c0), EC 1.1.1.35
   NAD + 3-Hydroxy-5-methylhex-4-enoyl-CoA ⇌ H+ + NADH + 5-Methyl-3-oxo-4-hexenoyl-CoA  (cytosol)
   Genes: NZ_CP032707_1_191874_189739 or NZ_CP032707_1_851666_853837
   KEGG R08094; MetaNetX MNXR111673

37. 3-hydroxyacyl-CoA dehydrogenase (3-oxooctadecanoyl-CoA) (rxn08700_c0), EC 1.1.1.35
   NAD + (S)-3-Hydroxyoctadecanoyl-CoA → H+ + NADH + 3-Oxostearoyl-CoA  (cytosol)
   Genes: NZ_CP032707_1_191874_189739 or NZ_CP032707_1_851666_853837

38. 3-ketoacyl-CoA thiolase (rxn08767_c0), EC 2.3.1.9, 2.3.1.16
   CoA + 3-Oxostearoyl-CoA → H+ + Acetyl-CoA + Palmitoyl-CoA  (cytosol)
   Genes: NZ_CP032707_1_1318063_1319265 or NZ_CP032707_1_649730_648540

39. 3-Hydroxy-2-methylpropanoate:NAD+ oxidoreductase (rxn15510_c0), EC 1.1.1.35
   NAD + (2R)-3-hydroxy-2-methylpropanoate ⇌ H+ + NADH + (2S)-2-methyl-3-oxopropanoate  (cytosol)
   Genes: NZ_CP032707_1_191874_189739 or NZ_CP032707_1_851666_853837 or NZ_CP032707_1_2807763_2806885